m9-EX_glyc_e:5.0Context_Model (extrevaro/e-merlin): Threonine and Lysine Metabolism
Organism: Escherichia coli str. K-12 substr. MG1655
15 reactions and 17 genes.
The model file names no subsystems; reactions are grouped by the subsystem or pathway that their identifiers have in BiGG, VMH, KEGG or MetaCyc, so a group may be only a fragment of its pathway.

1. Aspartate kinase (ASPK), EC 2.7.2.4
   L-Aspartate + ATP C10H12N5O13P3 <=> ADP C10H12N5O10P2 + 4-Phospho-L-aspartate  (cytosol)
   Genes: thrA or metL or lysC

2. Aspartate-semialdehyde dehydrogenase (ASAD), EC 1.2.1.11
   L-Aspartate 4-semialdehyde + NADP+ + Phosphate <=> 4-Phospho-L-aspartate + H+ + NADPH  (cytosol)
   Genes: asd

3. Aminopropanol dehydrogenase reversible (APPLDHr), EC 1.1.1.75, 2.3.1.37
   Aminoacetone + H+ + NADH <=> 1-Aminopropan-2-ol + NAD+  (cytosol)
   Genes: gldA

4. Homoserine dehydrogenase (NADPH) (HSDy), EC 1.1.1.3
   L-Homoserine + NADP+ <=> L-Aspartate 4-semialdehyde + H+ + NADPH  (cytosol)
   Genes: thrA or metL

5. Dihydrodipicolinate synthase (DHDPS)
   L-Aspartate 4-semialdehyde + Pyruvate => 2,3-Dihydrodipicolinate + H+ + 2 H2O  (cytosol)
   Genes: dapA

6. Dihydrodipicolinate reductase (NADPH) (DHDPRy), EC 1.3.1.26
   2,3-Dihydrodipicolinate + H+ + NADPH => NADP+ + 2,3,4,5-Tetrahydrodipicolinate  (cytosol)
   Genes: dapB

7. Tetrahydrodipicolinate succinylase (THDPS), EC 2.3.1.117
   H2O + 2,3,4,5-Tetrahydrodipicolinate + Succinyl-CoA => CoA + N-Succinyl-2-L-amino-6-oxoheptanedioate  (cytosol)
   Genes: dapD

8. Succinyldiaminopimelate transaminase (SDPTA), EC 2.6.1.17
   2-Oxoglutarate + N-Succinyl-LL-2,6-diaminoheptanedioate <=> L-Glutamate + N-Succinyl-2-L-amino-6-oxoheptanedioate  (cytosol)
   Genes: argD

9. Homoserine kinase (HSK), EC 2.7.1.39
   ATP C10H12N5O13P3 + L-Homoserine => ADP C10H12N5O10P2 + H+ + O-Phospho-L-homoserine  (cytosol)
   Genes: thrB

10. Threonine synthase (THRS), EC 4.2.3.1
   H2O + O-Phospho-L-homoserine => Phosphate + L-Threonine  (cytosol)
   Genes: thrC

11. Threonine aldolase (THRA), EC 4.1.2.48, 4.1.2.5
   L-Threonine => Acetaldehyde + Glycine  (cytosol)
   Genes: ltaE or glyA

12. Succinyl-diaminopimelate desuccinylase (SDPDS), EC 3.5.1.18
   H2O + N-Succinyl-LL-2,6-diaminoheptanedioate => LL-2,6-Diaminoheptanedioate + Succinate  (cytosol)
   Genes: dapE

13. Diaminopimelate epimerase (DAPE), EC 5.1.1.7
   LL-2,6-Diaminoheptanedioate <=> Meso-2,6-Diaminoheptanedioate  (cytosol)
   Genes: dapF

14. Diaminopimelate decarboxylase (DAPDC), EC 4.1.1.20
   Meso-2,6-Diaminoheptanedioate + H+ => CO2 + L-Lysine  (cytosol)
   Genes: lysA

15. Phospho-L-threonine phosphatase (periplasmic) (PTHRpp), EC 3.1.3
   H2O + L-Threonine O-3-phosphate => L-Threonine + Phosphate  (periplasm)
   Genes: aphA

Genes: thrA, metL, lysC, gldA, lysA, dapF, dapB, dapA, asd, thrB, dapE, argD, aphA, ltaE, glyA, thrC, dapD